Methionine and cysteine metabolism in Enterococcus faecium 1141733
Subsystem of AGORA2 Enterococcus faecium 1141733, a genome-scale metabolic model of Enterococcus faecium 1141733, version 2.01. It holds 20 reactions and 34 genes.

- 5 Methyltetrahydropteroyltri L glutamate + S-Adenosyl-L-homocysteine + H+ <-> S-Adenosyl-L-methionine + Tetrahydropteroyltri L glutamate in the cytosol. Methyltransferase (EC 2.1.1.-), encoded by WP_002308430.1 or WP_002292037.1. MetaNetX MNXR29256.
- 3 S-Adenosyl-L-methionine <-> 3 5-Methylthioadenosine + 4 H+ + Nicotianamine in the cytosol. S-adenosyl-L-methionine:S-adenosyl-L-methionine 3-amino-3-carboxypropyltransferase, encoded by EFSG_RS11170 or WP_002308099.1.
- S-Adenosyl-L-homocysteine + H2O <-> Adenosine + L-homocysteine in the cytosol. Adenosylhomocysteinase (EC 3.3.1.1), encoded by WP_002300333.1 or EFSG_RS10230 or WP_002306614.1 or WP_002308201.1 or EFSG_RS06250 or WP_002320407.1. MetaNetX MNXR578.
- L-homocysteine + L-serine -> L-cystathionine + H2O in the cytosol. Cystathionine Beta-Synthase (EC 4.2.1.22), encoded by 565659.3.4_8.peg or 565659.3.757_5.peg. Rhea 10115; KEGG R01290; MetaNetX MNXR97019.
- L-cystathionine + H2O -> 2-Oxobutanoate + L-cysteine + Ammonium in the cytosol. Cystathionine G-Lyase (EC 4.4.1.1), encoded by EFSG_RS06045. Rhea 14008; KEGG R01001; MetaNetX MNXR97012.
- H2O + O-Succinyl-L-homoserine <-> 2-Oxobutanoate + H+ + Ammonium + Succinate in the cytosol. O-succinylhomoserine lyase (elimination), reversible (EC 4.2.99.9), encoded by WP_002308097.1. MetaNetX MNXR84197.
- L-cysteine + O-Succinyl-L-homoserine <-> L-cystathionine + H+ + Succinate in the cytosol. O-succinylhomoserine lyase reversible (EC 4.2.99.9), encoded by WP_002308097.1. MetaNetX MNXR15065.
- L-cystathionine + H2O -> L-homocysteine + Ammonium + Pyruvate in the cytosol. cystathionine b-lyase (EC 4.4.1.8), encoded by 565659.3.1070_12.peg. MetaNetX MNXR93712.
- 5 Methyltetrahydropteroyltri L glutamate + L-homocysteine -> L-methionine + Tetrahydropteroyltri L glutamate in the cytosol. 5 methyltetrahydropteroyltriglutamate homocysteine S methyltransferase (EC 2.1.1.14), encoded by 565659.3.1197_20.peg. MetaNetX MNXR7613.
- ATP + H2O + L-methionine -> S-Adenosyl-L-methionine + phosphate + Diphosphate in the cytosol. Methionine Adenosyltransferase (EC 2.5.1.6), encoded by EFSG_RS18430. Rhea 21083; KEGG R00177; MetaNetX MNXR101407.
- L-Methionine Sulfoxide + Reduced thioredoxin <-> H2O + L-methionine + Oxidized thioredoxin in the cytosol. L-methionine-S-oxide reductase, reversible (EC 1.8.4.13, 1.8.4.14), encoded by EFSG_RS17695 or EFSG_RS17365 or EFSG_RS12025. MetaNetX MNXR83306.
- O-Acetyl-L-serine + Reduced thioredoxin + thiosulfate(2-) <-> Acetate + L-cysteine + H+ + Sulfite + Oxidized thioredoxin in the cytosol. cysteine synthase (Thiosulfate) (EC 2.5.1.47), encoded by WP_002308099.1 or EFSG_RS11170. MetaNetX MNXR82091.
- L-cysteine + H2O -> Hydrogen sulfide + Ammonium + Pyruvate in the cytosol. Cysteine Desulfhydrase (EC 4.4.1.1), encoded by EFSG_RS06045 or EFSG_RS15425. MetaNetX MNXR82085.
- O-Acetyl-L-serine + Hydrogen sulfide -> Acetate + L-cysteine + H+ in the cytosol. cysteine synthase (EC 2.5.1.47), encoded by 565659.3.4_8.peg or 565659.3.757_5.peg. MetaNetX MNXR30965.
- 3-Sulfolactate <-> H+ + Pyruvate + Sulfite in the cytosol. 3-sulfolactate bisulfite-lyase, encoded by EFSG_RS07490 or WP_002308538.1.
- S-Adenosyl-L-homocysteine + H2O <-> Adenine + S-Ribosyl-L-homocysteine in the cytosol. S-adenosylhomocysteine nucleosidase reversible (EC 3.2.2.9), encoded by EFSG_RS06405 and EFSG_RS06405. MetaNetX MNXR579.
- S-Ribosyl-L-homocysteine -> 4,5-dihydroxy-2,3-pentanedione + L-homocysteine in the cytosol. S-ribosylhomocysteine cleavage enzyme (EC 4.4.1.21), encoded by E6A31_RS02020 or EFSG_RS06040. MetaNetX MNXR4623.
- 3-Mercaptolactate + NAD+ <-> H+ + 3-mercaptopyruvate + NADH in the cytosol. 3-Mercaptolactate:NAD+ Oxidoreductase (EC 1.1.1.27), encoded by EFSG_RS16740 or EFSG_RS10845 or E6A31_RS12500 or WP_002309279.1. MetaNetX MNXR69411.
- Acetyl-CoA + L-serine -> O-Acetyl-L-serine + CoA in the cytosol. Serine acetyltransferase (EC 2.3.1.30), encoded by 565659.3.13_3.peg or 565659.3.2192_1.peg. MetaNetX MNXR4808.
- L-serine -> Ammonium + Pyruvate in the cytosol. L-Serine Ammonia-Lyase Ec:4.3.1.17, encoded by EFSG_RS14485 and EFSG_RS14490. MetaNetX MNXR84190.

Genes: WP_002308430.1, WP_002292037.1, WP_002300333.1, EFSG_RS10230, WP_002306614.1, WP_002308201.1, EFSG_RS06250, WP_002320407.1, EFSG_RS06405, EFSG_RS11170, WP_002308099.1, EFSG_RS06045, EFSG_RS15425, 565659.3.4_8.peg, 565659.3.757_5.peg, 565659.3.1070_12.peg, EFSG_RS16740, EFSG_RS10845, E6A31_RS12500, WP_002309279.1, EFSG_RS18430, EFSG_RS17695, EFSG_RS17365, EFSG_RS12025, 565659.3.1197_20.peg, E6A31_RS02020, EFSG_RS06040, 565659.3.13_3.peg, 565659.3.2192_1.peg, WP_002308097.1, EFSG_RS07490, WP_002308538.1, EFSG_RS14485, EFSG_RS14490